A KEGG organism pathway
Organism: Mycobacterium canettii CIPT 140070010 (Prokaryotes > Bacteria > Actinomycetota > Mycobacterium)
Derived from the reference map by orthology, which does not show that the pathway is active here.

Reactions
L-Methionine => S-Adenosyl-L-methionine. Orthophosphate + Diphosphate + S-Adenosyl-L-methionine <=> ATP + L-Methionine + H2O (R00177, EC 2.5.1.6). Catalysed by S-adenosylmethionine synthetase: metK (BN42_21309).
cis-beta-D-Glucosyl-2-hydroxycinnamate => cis-2-Hydroxycinnamate. cis-beta-D-Glucosyl-2-hydroxycinnamate + H2O <=> cis-2-Hydroxycinnamate + D-Glucose (R04998, EC 3.2.1.21). Catalysed by beta-glucosidase: bglS (BN42_10229).

This pathway is Biosynthesis of various plant secondary metabolites - Mycobacterium canettii CIPT 140070010.
KEGG pathway mcx00999
Class: Metabolism > Biosynthesis of other secondary metabolites
